Carbon fixation pathways in prokaryotes in Clostridium botulinum BKT015925
Subsystem of Path2Models BMID000000140584, a genome-scale metabolic model of Clostridium botulinum BKT015925. It holds 24 reactions and 44 genes.
The model assigns no subsystems; reactions are grouped by the KEGG pathway of their KEGG reaction, so a group may be only a fragment of its pathway. Arrows are two-way because the pipeline did not curate directions.

1. (S)-malate hydro-lyase (fumarate-forming) (MNXR2338_i), EC 4.2.1.2
   H2O + fumarate(2-) <-> (S)-malate  (intracellular)
   Genes: CbC4_0629 or CbC4_0630 or MetaCyc_GHKW_653_MONOMER

2. (S)-malate:NAD+ oxidoreductase (MNXR3464_i), EC 1.1.1.299, 1.1.1.37, 1.1.1.38
   H(+) + NADH(2-) + oxaloacetate <-> NAD(+) + (S)-malate  (intracellular)
   Genes: MetaCyc_GHKW_621_MONOMER

3. (S)-3-Hydroxybutanoyl-CoA:NAD+ oxidoreductase (MNXR2899_i), EC 1.1.1.157, 1.1.1.211, 1.1.1.35
   H(+) + NADH(2-) + acetoacetyl-CoA(4-) <-> (S)-3-hydroxybutanoyl-CoA(4-) + NAD(+)  (intracellular)
   Genes: CbC4_2217 or CbC4_2340

4. (S)-3-Hydroxybutanoyl-CoA hydro-lyase (MNXR1863_i), EC 4.2.1.-, 4.2.1.116, 4.2.1.17, 4.2.1.55
   H2O + crotonoyl-CoA(4-) <-> (S)-3-hydroxybutanoyl-CoA(4-)  (intracellular)
   Genes: CbC4_1599 or CbC4_2221

5. 5-methyltetrahydrofolate:NAD+ oxidoreductase (MNXR3644_i), EC 1.5.1.20
   H(+) + NADH(2-) + (6R)-5,10-methylenetetrahydrofolate <-> 5-methyltetrahydrofolate(2-) + NAD(+)  (intracellular)
   Genes: MetaCyc_GHKW_2023_MONOMER

6. isocitrate hydro-lyase (cis-aconitate-forming) (MNXR30609_i), EC 4.2.1.3
   H2O + cis-aconitate(3-) <-> isocitrate(3-)  (intracellular)
   Genes: CbC4_1896

7. Isocitrate:NADP+ oxidoreductase (decarboxylating) (MNXR31729_i), EC 1.1.1.42
   CO(2) + 2-oxoglutarate + NADPH <-> NADP(+) + isocitrate(3-)  (intracellular)
   Genes: CbC4_1895

8. 5,10-methylenetetrahydrofolate:NADP+ oxidoreductase (MNXR3642_i), EC 1.5.1.5
   (6R)-5,10-methylenetetrahydrofolate + NADP(+) <-> (6R)-5,10-methenyltetrahydrofolate + NADPH  (intracellular)
   Genes: CbC4_1257 or MetaCyc_GHKW_1289_MONOMER

9. 5,10-Methenyltetrahydrofolate 5-hydrolase (decyclizing) (MNXR3641_i), EC 3.5.4.9, 6.3.4.3
   H2O + (6R)-5,10-methenyltetrahydrofolate <-> H(+) + 10-formyltetrahydrofolate(2-)  (intracellular)
   Genes: CbC4_1257 or MetaCyc_GHKW_1289_MONOMER

10. Formate:tetrahydrofolate ligase (ADP-forming) (MNXR2319_i), EC 3.5.4.9, 6.3.4.3
   ATP + formate + (6S)-5,6,7,8-tetrahydrofolate <-> 10-formyltetrahydrofolate(2-) + ADP + phosphate  (intracellular)
   Genes: CbC4_0166 or CbC4_1758 or CbC4_1759 or MetaCyc_GHKW_184_MONOMER

11. citrate hydro-lyase (cis-aconitate-forming) (MNXR443_i), EC 4.2.1.3, 4.2.1.4
   H2O + cis-aconitate(3-) <-> citrate  (intracellular)
   Genes: CbC4_1896 or MetaCyc_GHKW_1926_MONOMER

12. acetyl-CoA:oxaloacetate C-acetyltransferase [(pro-S)-carboxymethyl-forming, ADP-phosphorylating] (MNXR389_i), EC 2.3.3.8, 4.1.3.6
   CoA + citrate + ATP <-> acetyl-CoA(4-) + oxaloacetate + ADP + phosphate  (intracellular)
   Genes: CbC4_1978

13. Acetyl-CoA:acetyl-CoA C-acetyltransferase (MNXR341_i), EC 2.3.1.16, 2.3.1.9
   CoA + acetoacetyl-CoA(4-) <-> 2 acetyl-CoA(4-)  (intracellular)
   Genes: CbC4_1347 or CbC4_2271 or CbC4_2339

14. acetyl-CoA:phosphate acetyltransferase (MNXR4502_i), EC 2.3.1.8
   CoA + acetyl phosphate(2-) <-> acetyl-CoA(4-) + phosphate  (intracellular)
   Genes: CbC4_1483 or CbC4_1725 or MetaCyc_GHKW_1515_MONOMER

15. Acetyl-CoA:carbon-dioxide ligase (ADP-forming) (MNXR358_i), EC 6.4.1.2
   H(+) + malonyl-CoA(5-) + ADP + phosphate <-> acetyl-CoA(4-) + ATP + bicarbonate  (intracellular)
   Genes: CbC4_0051 or CbC4_0053 or CbC4_0054 or CbC4_0055 or CbC4_1981

16. Pyruvate:carbon-dioxide ligase (ADP-forming) (MNXR4112_i), EC 6.4.1.1
   pyruvate + ATP + bicarbonate <-> H(+) + oxaloacetate + ADP + phosphate  (intracellular)
   Genes: CbC4_2394 or MetaCyc_GHKW_2459_MONOMER

17. pyruvate:ferredoxin 2-oxidoreductase (CoA-acetylating) (MNXR56605_i), EC 1.2.7.-, 1.2.7.1
   H(+) + CO(2) + reduced ferredoxin + acetyl-CoA(4-) <-> CoA + oxidized ferredoxin + pyruvate  (intracellular)
   Genes: CbC4_1075 or CbC4_0337 or CbC4_1610 or CbC4_1734 or CbC4_1793 or CbC4_2142 or MetaCyc_GHKW_1107_MONOMER

18. carbon-monoxide,water:ferredoxin oxidoreductase (MNXR8397_i), EC 1.2.7.4
   CO(2) + reduced ferredoxin <-> oxidized ferredoxin + H2O + carbon monoxide(1+)  (intracellular)
   Genes: CbC4_2402

19. ATP:pyruvate,water phosphotransferase (MNXR4414_i), EC 2.7.9.2
   H2O + pyruvate + ATP <-> 2 H(+) + AMP + phosphoenolpyruvate + phosphate  (intracellular)
   Genes: CbC4_0447

20. (3S)-3-carboxy-3-hydroxypropanoyl-CoA glyoxylate-lyase (acetyl-CoA-forming) (MNXR7109_i), EC 4.1.3.24
   acetyl-CoA(4-) + glyoxylate <-> (S)-malyl-CoA  (intracellular)

21. Methylmalonyl-CoA epimerase (MNXR3601_i), EC 5.1.99.1
   (R)-methylmalonyl-CoA(5-) <-> (S)-methylmalonyl-CoA(5-)  (intracellular)
   Genes: CbC4_1685

22. ATP:acetate phosphotransferase (MNXR390_i), EC 2.7.2.1, 2.7.2.15
   acetyl phosphate(2-) + ADP <-> acetate + ATP  (intracellular)
   Genes: CbC4_1482 or MetaCyc_GHKW_1514_MONOMER

23. Vinylacetyl-CoA delta3-delta2-isomerase (MNXR6253_i), EC 5.3.3.3
   crotonoyl-CoA(4-) <-> vinylacetyl-CoA(4-)  (intracellular)

24. 4-hydroxybutanoyl-CoA hydro-lyase (MNXR9004_i), EC 4.2.1.120
   H2O + vinylacetyl-CoA(4-) <-> 4-hydroxybutyryl-CoA(4-)  (intracellular)